NP_bin_53_pep (JianfengLiu1/Biohydrogen_GEMs_iMeta): Reactions with no subsystem
Organism: an organism or community that the file does not name
124 reactions and 4 genes.

1. CTP synthase (NH3) (CTPS1_2)
   ATP + Ammonia + UTP => ADP + CTP + H+ + Phosphate  (cytosol)
   Genes: NP_bin_53_GM001298

2. Biomass reaction (Growth)
   0.000223 10-Formyltetrahydrofolate + 0.513689 L-Alanine + 0.000223 S-Adenosyl-L-methionine + 0.295792 L-Arginine + 0.241055 L-Asparagine + 0.241055 L-Aspartate + 54.1248 ATP + 0.005205 Calcium + 0.005205 Chloride + 0.000576 Coenzyme A + 0.0001 Co2+ + 0.133508 CTP + 0.000709 Copper + 0.09158 L-Cysteine + 0.026166 DATP + 0.027017 DCTP + 0.027017 DGTP + 0.026166 DTTP + 0.000223 Flavin adenine dinucleotide oxidized + 0.006715 Fe2+ + 0.007808 Iron (Fe3+) + 0.26316 L-Glutamine + 0.26316 L-Glutamate + 0.612638 Glycine + 0.215096 GTP + 48.6015 H2O + 0.094738 L-Histidine + 0.290529 L-Isoleucine + 0.195193 Potassium + 0.450531 L-Leucine + 0.343161 L-Lysine + 0.153686 L-Methionine + 0.008675 Magnesium + 0.000223 5,10-Methylenetetrahydrofolate + 0.000691 Manganese + 0.0001 Menaquinol 8 + 0.001831 Nicotinamide adenine dinucleotide + 0.000447 Nicotinamide adenine dinucleotide phosphate + 0.185265 L-Phenylalanine + 0.221055 L-Proline + 0.000223 Pyridoxal 5'-phosphate + 0.000223 Riboflavin C17H20N4O6 + 0.215792 L-Serine + 0.004338 Sulfate + 0.000223 5,6,7,8-Tetrahydrofolate + 0.000223 Thiamine diphosphate + 0.253687 L-Threonine + 0.056843 L-Tryptophan + 0.137896 L-Tyrosine + 0.1 Undecaprenyl-diphospho-N-acetylmuramoyl-(N-acetylglucosamine)-L-ala-D-glu-meso-2,6-diaminopimeloyl-D-ala-D-ala + 0.144104 UTP + 0.423162 L-Valine + 0.000341 Zinc => 53.95 ADP + 53.95 H+ + 53.9457 Phosphate + 0.773903 Diphosphate  (cytosol)

3. Pyrodoxine-5-phosphate synthase a (PDX5PSa)
   Nicotinamide adenine dinucleotide + O-Phospho-4-hydroxy-L-threonine => 2-Amino-3-oxo-4-phosphonooxybutyrate + H+ + Nicotinamide adenine dinucleotide - reduced  (cytosol)
   Genes: NP_bin_53_GM000396

4. Pyrodoxine-5-phosphate synthase b (PDX5PSb)
   2-Amino-3-oxo-4-phosphonooxybutyrate + H+ => 3-Amino-2-oxopropyl phosphate + CO2  (cytosol)

5. Pyrodoxine-5-phosphate synthase c (PDX5PSc)
   3-Amino-2-oxopropyl phosphate + 1-deoxy-D-xylulose 5-phosphate <=> 2 H2O + H+ + Pyridoxine 5'-phosphate + Phosphate  (cytosol)
   Genes: NP_bin_53_GM001854

6. Aromatic amino acid aminotransferase tyrosine (aratyr1)
   4-Methyl-2-oxopentanoate + L-Tyrosine <=> 3-(4-Hydroxyphenyl)pyruvate + L-Leucine  (cytosol)
   Genes: NP_bin_53_GM001943

7. Aromatic amino acid aminotransferase tyrosine (aratyr2)
   (S)-3-Methyl-2-oxopentanoate + L-Tyrosine <=> 3-(4-Hydroxyphenyl)pyruvate + L-Isoleucine  (cytosol)
   Genes: NP_bin_53_GM001943

8. Aromatic amino acid aminotransferase tyrosine (aratyr3)
   Phenylpyruvate + L-Tyrosine <=> 3-(4-Hydroxyphenyl)pyruvate + L-Phenylalanine  (cytosol)
   Genes: NP_bin_53_GM001943

9. Aromatic amino acid aminotransferase tyrosine (aratyr4)
   Indolepyruvate + L-Tyrosine <=> 3-(4-Hydroxyphenyl)pyruvate + L-Tryptophan  (cytosol)
   Genes: NP_bin_53_GM001943

10. Aromatic amino acid aminotransferase phenylalanine (araphe3)
   Indolepyruvate + L-Phenylalanine <=> Phenylpyruvate + L-Tryptophan  (cytosol)
   Genes: NP_bin_53_GM001943

11. Aromatic amino acid aminotransferase phenylalanine (araphe1)
   4-Methyl-2-oxopentanoate + L-Phenylalanine <=> L-Leucine + Phenylpyruvate  (cytosol)
   Genes: NP_bin_53_GM001943

12. Aromatic amino acid aminotransferase tryptophan (aratry1)
   4-Methyl-2-oxopentanoate + L-Tryptophan <=> Indolepyruvate + L-Leucine  (cytosol)
   Genes: NP_bin_53_GM001943

13. Aromatic amino acid aminotransferase tryptophan (aratry2)
   (S)-3-Methyl-2-oxopentanoate + L-Tryptophan <=> L-Isoleucine + Indolepyruvate  (cytosol)
   Genes: NP_bin_53_GM001943

14. Aromatic amino acid aminotransferase phenylalanine (araphe2)
   (S)-3-Methyl-2-oxopentanoate + L-Phenylalanine <=> L-Isoleucine + Phenylpyruvate  (cytosol)
   Genes: NP_bin_53_GM001943

15. D Glycerate 2 phosphate exchange (EX_2pg_e)
   D-Glycerate 2-phosphate <=>  (extracellular space)

16. 3'-cmp exchange (EX_3cmp_e)
   3 CMP <=>  (extracellular space)

17. Exchange reaction for hydroxy proline (EX_4hpro_LT_e)
   Trans 4 Hydroxy L proline <=>  (extracellular space)

18. L-alanine-D-glutamate-meso-2,6-diaminoheptanedioate exchange (EX_LalaDgluMdap_e)
   L-alanine-D-glutamate-meso-2,6-diaminoheptanedioate <=>  (extracellular space)

19. L-alanine-L-glutamate exchange (EX_LalaLglu_e)
   L-alanine-L-glutamate <=>  (extracellular space)

20. EX_abg4_e
   4-aminobenzoate-glutamate <=>  (extracellular space)

21. Acetaldehyde exchange (EX_acald_e)
   Acetaldehyde <=>  (extracellular space)

22. N-Acetyl-D-mannosamine exchange (EX_acmana_e)
   N-Acetyl-D-mannosamine <=>  (extracellular space)

23. EX actn R LPAREN e RPAREN (EX_actn__R_e)
   R Acetoin <=>  (extracellular space)

24. Adenosine exchange (EX_adn_e)
   Adenosine <=>  (extracellular space)

25. D-Alanine exchange (EX_ala__D_e)
   D-Alanine <=>  (extracellular space)

26. L-Alanine exchange (EX_ala__L_e)
   L-Alanine <=>  (extracellular space)

27. D-Alanyl-D-alanine exchange (EX_alaala_e)
   D-Alanyl-D-alanine <=>  (extracellular space)

28. N-Acetyl-D-glucosamine(anhydrous)N-Acetylmuramic acid exchange (EX_anhgm_e)
   N-Acetyl-D-glucosamine(anhydrous)N-Acetylmuramic acid <=>  (extracellular space)

29. L-Arginine exchange (EX_arg__L_e)
   L-Arginine <=>  (extracellular space)

30. L-Asparagine exchange (EX_asn__L_e)
   L-Asparagine <=>  (extracellular space)

31. L-Aspartate exchange (EX_asp__L_e)
   L-Aspartate <=>  (extracellular space)

32. Benzoate exchange (EX_bz_e)
   Benzoate <=>  (extracellular space)

33. Benzaldehyde exchange (EX_bzal_e)
   Benzaldehyde <=>  (extracellular space)

34. Calcium exchange (EX_ca2_e), EC 3.6.3.8
   Calcium <=>  (extracellular space)

35. Exchange reaction for carnosine (EX_carn_e)
   L-Carnosine <=>  (extracellular space)

36. Cys-Gly exchange (EX_cgly_e)
   Cys Gly <=>  (extracellular space)

37. EX ch4s LPAREN e RPAREN (EX_ch4s_e)
   Methanethiol <=>  (extracellular space)

38. Citrate exchange (EX_cit_e)
   Citrate <=>  (extracellular space)

39. Chloride exchange (EX_cl_e)
   Chloride <=>  (extracellular space)

40. CO2 exchange (EX_co2_e)
   CO2 <=>  (extracellular space)

41. Co2+ exchange (EX_cobalt2_e)
   Co2+ <=>  (extracellular space)

42. Cu2+ exchange (EX_cu2_e)
   Copper <=>  (extracellular space)

43. L-Cysteine exchange (EX_cys__L_e)
   L-Cysteine <=>  (extracellular space)

44. Deoxyadenosine exchange (EX_dad_2_e)
   Deoxyadenosine <=>  (extracellular space)

45. Decanoate (n-C10:0) exchange (EX_dca_e)
   Decanoate (n-C10:0) <=>  (extracellular space)

46. Deoxycytidine exchange (EX_dcyt_e)
   Deoxycytidine <=>  (extracellular space)

47. Deoxyguanosine exchange (EX_dgsn_e)
   Deoxyguanosine <=>  (extracellular space)

48. Deoxyinosine exchange (EX_din_e)
   Deoxyinosine <=>  (extracellular space)

49. Deoxyuridine exchange (EX_duri_e)
   Deoxyuridine <=>  (extracellular space)

50. Fe2+ exchange (EX_fe2_e)
   Fe2+ <=>  (extracellular space)

51. Fe3+ exchange (EX_fe3_e)
   Iron (Fe3+) <=>  (extracellular space)

52. Fe(III)dicitrate exchange (EX_fe3dcit_e)
   Fe(III)dicitrate <=>  (extracellular space)

53. Ferrypyoverdine  P putida KT2440 specific  exchange (EX_fe3pyovd_kt_e)
   Ferrypyoverdine P putida KT2440 specific <=>  (extracellular space)

54. Glycerophosphoglycerol exchange (EX_g3pg_e)
   Glycerophosphoglycerol <=>  (extracellular space)

55. D-Galactose exchange (EX_gal_e)
   D-Galactose <=>  (extracellular space)

56. D-Glucosamine 6-phosphate exchange (EX_gam6p_e)
   D-Glucosamine 6-phosphate <=>  (extracellular space)

57. D-Glucose exchange (EX_glc__D_e)
   D-Glucose <=>  (extracellular space)

58. L-Glutamine exchange (EX_gln__L_e)
   L-Glutamine <=>  (extracellular space)

59. L-Glutamate exchange (EX_glu__L_e)
   L-Glutamate <=>  (extracellular space)

60. Glycine exchange (EX_gly_e)
   Glycine <=>  (extracellular space)

61. D-Glyceraldehyde exchange (EX_glyald_e)
   D-Glyceraldehyde <=>  (extracellular space)

62. Glycolate exchange (EX_glyclt_e)
   Glycolate <=>  (extracellular space)

63. Guanosine exchange (EX_gsn_e)
   Guanosine <=>  (extracellular space)

64. Oxidized glutathione exchange (EX_gthox_e)
   Oxidized glutathione <=>  (extracellular space)

65. Reduced glutathione exchange (EX_gthrd_e)
   Reduced glutathione <=>  (extracellular space)

66. Guanine exchange (EX_gua_e)
   Guanine <=>  (extracellular space)

67. H2 exchange (EX_h2_e)
   Hydrogen <=>  (extracellular space)

68. Hydrogen peroxide exchange (EX_h2o2_e)
   Hydrogen peroxide <=>  (extracellular space)

69. H2O exchange (EX_h2o_e)
   H2O <=>  (extracellular space)

70. Hydrogen sulfide exchange (EX_h2s_e)
   Hydrogen sulfide <=>  (extracellular space)

71. H+ exchange (EX_h_e)
   H+ <=>  (extracellular space)

72. L-Histidine exchange (EX_his__L_e)
   L-Histidine <=>  (extracellular space)

73. Hexanoate (n-C6:0) exchange (EX_hxa_e)
   Hexanoate (n-C6:0) <=>  (extracellular space)

74. L-Isoleucine exchange (EX_ile__L_e)
   L-Isoleucine <=>  (extracellular space)

75. EX_isobuta_e
   Isobutyric acid <=>  (extracellular space)

76. EX_istfrnA_e
   Iron bound extracellular staphyloferrin A <=>  (extracellular space)

77. EX_istfrnB_e
   Iron bound extracellular staphyloferrin B <=>  (extracellular space)

78. K+ exchange (EX_k_e)
   Potassium <=>  (extracellular space)

79. L-Leucine exchange (EX_leu__L_e)
   L-Leucine <=>  (extracellular space)

80. Lipoate exchange (EX_lipoate_e)
   Lipoate <=>  (extracellular space)

81. L-Lysine exchange (EX_lys__L_e)
   L-Lysine <=>  (extracellular space)

82. L-Malate exchange (EX_mal__L_e)
   L-Malate <=>  (extracellular space)

83. EX malthp LPAREN e RPAREN (EX_malthp_e)
   Maltoheptaose <=>  (extracellular space)

84. Methanol exchange (EX_meoh_e)
   Methanol <=>  (extracellular space)

85. D-Methionine exchange (EX_met__D_e)
   D-Methionine <=>  (extracellular space)

86. L-Methionine exchange (EX_met__L_e)
   L-Methionine <=>  (extracellular space)

87. L Methionine S oxide exchange (EX_metox_e)
   L Methionine S oxide <=>  (extracellular space)

88. Mg exchange (EX_mg2_e)
   Magnesium <=>  (extracellular space)

89. Mn2+ exchange (EX_mn2_e)
   Manganese <=>  (extracellular space)

90. Nicotinate exchange (EX_nac_e)
   Nicotinate <=>  (extracellular space)

91. Nicotinamide exchange (EX_ncam_e)
   Nicotinamide <=>  (extracellular space)

92. Ammonia exchange (EX_nh4_e)
   Ammonium <=>  (extracellular space)

93. NMN exchange (EX_nmn_e)
   NMN <=>  (extracellular space)

94. Nitrite exchange (EX_no2_e)
   Nitrite <=>  (extracellular space)

95. O2 exchange (EX_o2_e)
   O2 <=>  (extracellular space)

96. Octanoate (n-C8:0) exchange (EX_octa_e)
   Octanoate (n-C8:0) <=>  (extracellular space)

97. Ornithine exchange (EX_orn_e)
   Ornithine <=>  (extracellular space)

98. L-Phenylalanine exchange (EX_phe__L_e)
   L-Phenylalanine <=>  (extracellular space)

99. Phosphate exchange (EX_pi_e)
   Phosphate <=>  (extracellular space)

100. Propionate exchange (EX_ppa_e)
   Propionate (n-C3:0) <=>  (extracellular space)

101. Propanoyl phosphate exchange (EX_ppap_e)
   Propanoyl phosphate <=>  (extracellular space)

102. L-Proline exchange (EX_pro__L_e)
   L-Proline <=>  (extracellular space)

103. L-Prolinylglycine exchange (EX_progly_e)
   L-Prolinylglycine <=>  (extracellular space)

104. Putrescine exchange (EX_ptrc_e)
   Putrescine <=>  (extracellular space)

105. Pyoverdine  P putida specific  exchange (EX_pyovd_kt_e)
   Pyoverdine P putida specific <=>  (extracellular space)

106. EX s LPAREN e RPAREN (EX_s_e)
   Sulfur <=>  (extracellular space)

107. L-Serine exchange (EX_ser__L_e)
   L-Serine <=>  (extracellular space)

108. Sulfite exchange (EX_so3_e)
   Sulfite <=>  (extracellular space)

109. Sulfate exchange (EX_so4_e)
   Sulfate <=>  (extracellular space)

110. EX_stfrnA_e
   Staphyloferrin A <=>  (extracellular space)

111. EX_stfrnB_e
   Staphyloferrin B <=>  (extracellular space)

112. EX_tgt_e
   Tagatose <=>  (extracellular space)

113. Thiamin exchange (EX_thm_e)
   Thiamin <=>  (extracellular space)

114. L-Threonine exchange (EX_thr__L_e)
   L-Threonine <=>  (extracellular space)

115. Thymine exchange (EX_thym_e)
   Thymine <=>  (extracellular space)

116. Thymidine exchange (EX_thymd_e)
   Thymidine <=>  (extracellular space)

117. L-Tryptophan exchange (EX_trp__L_e)
   L-Tryptophan <=>  (extracellular space)

118. Thiosulfate exchange (EX_tsul_e)
   Thiosulfate <=>  (extracellular space)

119. L-Tyrosine exchange (EX_tyr__L_e)
   L-Tyrosine <=>  (extracellular space)

120. Uracil exchange (EX_ura_e)
   Uracil <=>  (extracellular space)

121. Uridine exchange (EX_uri_e)
   Uridine <=>  (extracellular space)

122. L-Valine exchange (EX_val__L_e)
   L-Valine <=>  (extracellular space)

123. Xanthosine exchange (EX_xtsn_e)
   Xanthosine <=>  (extracellular space)

124. Zinc exchange (EX_zn2_e)
   Zinc <=>  (extracellular space)